Biotin metabolism in Staphylococcus aureus 04 02981
Subsystem of AGORA2 Staphylococcus aureus 04 02981, a genome-scale metabolic model of Staphylococcus aureus 04 02981, version 2.01. It holds 4 reactions and 5 genes.

1. 8-amino-7-oxononanoate synthase, EC 2.3.1.47
   L-alanine + H+ + Pimeloyl-CoA <-> 8-Amino-7-oxononanoate + CO2 + CoA  (cytosol)

2. adenosylmethionine-8-amino-7-oxononanoate transaminase, EC 2.6.1.62
   8-Amino-7-oxononanoate + S-Adenosyl-L-methionine <-> S-Adenosyl-4-methylthio-2-oxobutanoate + 7,8-Diaminononanoate  (cytosol)
   Genes: 703339.3.2415.peg

3. biotin-carboxyl-carrier-protein:carbon-dioxide ligase (ADP-forming)
   Holocarboxylase (biotin covalent bound to Lys residue of apoC) + ATP + Bicarbonate -> ADP + Carboxybiotin-carboxyl-carrier protein + H+ + phosphate  (cytosol)
   Genes: SA2981_RS07860 and unknown gene and SA2981_RS07475 and SA2981_RS07865

4. Biotin synthase, EC 2.8.1.6
   S-Adenosyl-L-methionine + Dethiobiotin + Sulfur -> Biotin + 5-Deoxyadenosine + H+ + L-methionine  (cytosol)
   Genes: 703339.3.2414.peg